Generated by homology with MetaCyc database (JunGeng/Microbiota-D3), a genome-scale metabolic model of Pyramidobacter piscolens W5455: subsystems with one or two reactions (part 4 of 4)

- formate + NAD+ ⇌ CO2 + NADH in the system. NAD-dependent formate dehydrogenase;NAD+-dependent formate dehydrogenase (EC 1.17.1.9), encoded by WP_009164249.1.
Subsystem: oxalate degradation III

- formate + NAD+ ⇌ CO2 + NADH in the system. NAD-dependent formate dehydrogenase;NAD+-dependent formate dehydrogenase (EC 1.17.1.9), encoded by WP_009164249.1.
Subsystem: oxalate degradation VI

- 5-methoxybenzimidazole + beta-nicotinate D-ribonucleotide → 5-methoxybenzimidazole ribotide phosphate + nicotinate + H+ in the system. nicotinate-nucleotide--5-methoxybenzimidazole phosphoribosyltransferase (EC 2.4.2.21), encoded by WP_009166083.1. PMID 26246619.
Subsystem: 5-methoxybenzimidazolyl adenosylcobamide biosynthesis from adenosylcobinamide-GDP

- beta-tabtoxin + H2O → tabtoxinine-beta-lactam + L-threonine in the system. beta-tabtoxin peptidase, encoded by WP_083798298.1. PMID 22994681.
Subsystem: tabtoxinine-beta-lactam biosynthesis

- acrylate + coenzyme A + H+ → acryloyl-CoA + H2O in the system. acrylate:acyl-coA CoA transferase, encoded by WP_009164059.1 or WP_156797418.1. PMID 19807777.
Subsystem: acrylate degradation

- pyridin-1-ium-3,5-bisthiocarboxylate mononucleotide + Ni2+ → pyridin-1-ium-3-thioamide-5-thiocarboxylate mononucleotide Ni pincer complex + 2 H+ in the system. pyridinium-3,5-bisthiocarboxylic acid mononucleotide nickel chelatase (EC 4.99.1.12), encoded by larC [WP_009163921.1] or larC2 [WP_009164297.1].
- nicotinate adenine dinucleotide + hydrogencarbonate → AMP + pyridin-1-ium-3,5-dicarboxylate mononucleotide + 2 H+ in the system. pyridinium-3,5-biscarboxylic acid mononucleotide synthase (EC 2.5.1.143), encoded by larB [WP_009163920.1].
Subsystem: nickel cofactor biosynthesis

- ATP + D-threonate → ADP + 4-phospho-D-threonate + H+ in the system. D-threonate 4-kinase (EC 2.7.1.219), encoded by WP_156797537.1.
Subsystem: D-threonate degradation

- (+)-7-epi-12-hydroxyjasmonoyl-L-isoleucine + H2O → cis-tuberonic acid + L-isoleucine in the system. 12-hydroxyjasmonoyl-L-isoleucine hydrolase (EC 3.5.1.127), encoded by WP_009163518.1 or MWL86_RS00790 [WP_009163726.1] or WP_009164152.1 or WP_009164947.1 or MWL86_RS11805 [WP_009165022.1] or WP_009165238.1 or MWL86_RS12400 [WP_009166066.1] or WP_156797373.1.
Subsystem: jasmonoyl-L-isoleucine inactivation

- N-[(2S)-2-amino-2-carboxyethyl]-L-glutamate + NAD+ + H2O → 2-oxoglutarate + L-2,3-diaminopropanoate + NADH + H+ in the system. N-[(2S)-2-amino-2-carboxyethyl]-L-glutamate dehydrogenase (EC 1.5.1.51), encoded by MWL86_RS11565 [WP_009165129.1] or MWL86_RS11535 [WP_009165136.1].
Subsystem: dapdiamides biosynthesis

- N-[(2S)-2-amino-2-carboxyethyl]-L-glutamate + NAD+ + H2O → 2-oxoglutarate + L-2,3-diaminopropanoate + NADH + H+ in the system. N-[(2S)-2-amino-2-carboxyethyl]-L-glutamate dehydrogenase (EC 1.5.1.51), encoded by MWL86_RS11565 [WP_009165129.1] or MWL86_RS11535 [WP_009165136.1].
Subsystem: staphyloferrin B biosynthesis

- N-[(2S)-2-amino-2-carboxyethyl]-L-glutamate + NAD+ + H2O → 2-oxoglutarate + L-2,3-diaminopropanoate + NADH + H+ in the system. N-[(2S)-2-amino-2-carboxyethyl]-L-glutamate dehydrogenase (EC 1.5.1.51), encoded by MWL86_RS11565 [WP_009165129.1] or MWL86_RS11535 [WP_009165136.1].
Subsystem: zwittermicin A biosynthesis

- (S)-3-methyl-2-oxopentanoate + coenzyme A + NAD+ ⇌ 2-methylbutanoyl-CoA + CO2 + NADH in the system. 2-keto-3-methyl-valerate dehydrogenase;3-methyl-2-oxopentanoate dehydrogenase (EC 1.2.1.25), encoded by WP_009164910.1 or MWL86_RS01630 [WP_009165277.1].
Subsystem: L-isoleucine degradation I

- 4-hydroxybutanoate + ATP + coenzyme A → 4-hydroxybutanoyl-CoA + ADP + phosphate in the system. 4-hydroxybutyrate:CoA ligase (ADP-forming), encoded by WP_009163543.1.
- (R)-methylmalonyl-CoA ⇌ succinyl-CoA in the system. methylmalonyl-CoA mutase (EC 5.4.99.2), encoded by WP_009163649.1 or WP_009163650.1.
Subsystem: crotonyl-CoA/ethylmalonyl-CoA/hydroxybutyryl-CoA cycle (engineered)

- S-methyl-5'-thioadenosine + H+ + H2O → S-methyl-5'-thioinosine + ammonium in the system. 5-methylthioadenosine deaminase;S-methyl-5'-thioadenosine deaminase (EC 3.5.4.31), encoded by MWL86_RS04430 [WP_009164479.1].
Subsystem: S-methyl-5'-thioadenosine degradation III

- UDP-N-acetyl-alpha-D-galactosamine + (Rib-ol)-P-Glc-AATGal-PP-undecaprenol → GalNAc-(Rib-ol)-P-Glc-AATGal-PP-undecaprenol + H+ + UDP in the system. Rbo-P-Glc-AATGal-PP-undecaprenol N-acetyl-D-galactosamine transferase, encoded by MWL86_RS02560 [WP_009165920.1].
Subsystem: type IV lipoteichoic acid biosynthesis (S. pneumoniae)

- D-ribulose 5-phosphate ⇌ D-xylulose 5-phosphate in the system. ribulose-phosphate 3-epimerase;ribulose phosphate 3-epimerase;pentose-5-phosphate 3-epimerase (EC 5.1.3.1), encoded by rpe [WP_009164101.1].
Subsystem: pentose phosphate pathway (non-oxidative branch)

- D-ribulose 5-phosphate ⇌ D-xylulose 5-phosphate in the system. ribulose-phosphate 3-epimerase;ribulose phosphate 3-epimerase;pentose-5-phosphate 3-epimerase (EC 5.1.3.1), encoded by rpe [WP_009164101.1].
Subsystem: pentose phosphate pathway (partial)

- ATP + H2O → ADP + H+ + phosphate in the system. glucosyl-oleandomycin-exporting ATPase (EC 7.6.2.2), encoded by WP_009166158.1.
Subsystem: oleandomycin activation/inactivation

- D-xylonate → 2-dehydro-3-deoxy-D-arabinonate + H2O in the system. D-xylonate dehydratase (EC 4.2.1.82), encoded by WP_083798315.1.
Subsystem: D-xylose degradation III

- D-xylonate → 2-dehydro-3-deoxy-D-arabinonate + H2O in the system. D-xylonate dehydratase (EC 4.2.1.82), encoded by WP_083798315.1.
Subsystem: D-xylose degradation V

- D-xylonate → 2-dehydro-3-deoxy-D-arabinonate + H2O in the system. D-xylonate dehydratase (EC 4.2.1.82), encoded by WP_083798315.1.
Subsystem: ethylene glycol biosynthesis (engineered)

- phosphate + xanthosine → alpha-D-ribose-1-phosphate + xanthine in the system. xanthosine phosphorylase;purine nucleoside phosphorylase (EC 2.4.2.1), encoded by WP_040550479.1. PMID 11337031, 12180982.
Subsystem: xanthine and xanthosine salvage

- (S)-ureidoglycolate + 2 H+ + H2O → 2 ammonium + CO2 + glyoxylate in the system. ureidoglycolate amidohydrolase (EC 3.5.1.116), encoded by WP_009164831.1.
Subsystem: allantoin degradation to glyoxylate II

- 5-phospho-alpha-D-ribose 1-diphosphate + uracil → diphosphate + UMP in the system. uracil phosphoribosyltransferase (EC 2.4.2.9), encoded by upp [WP_009164847.1].
Subsystem: pyrimidine nucleobases salvage I

- UDP-alpha-D-glucose ⇌ UDP-alpha-D-galactose in the system. UDP-glucose 4-epimerase;UDP-galactose 4-epimerase;UDP-D-glucose/UDP-D-galactose 4-epimerase;UDP-glucose-4-epimerase (EC 5.1.3.2), encoded by galE [WP_009165740.1].
- alpha-D-glucopyranose 1-phosphate ⇌ D-glucose-6-phosphate in the system. phosphoglucomutase;alpha-phosphoglucomutase (EC 5.4.2.2), encoded by WP_009164940.1 or WP_009164949.1.
Subsystem: D-galactose degradation I (Leloir pathway)

- UDP-alpha-D-glucose ⇌ UDP-alpha-D-galactose in the system. UDP-glucose 4-epimerase;UDP-galactose 4-epimerase;UDP-D-glucose/UDP-D-galactose 4-epimerase;UDP-glucose-4-epimerase (EC 5.1.3.2), encoded by galE [WP_009165740.1].
- alpha-D-glucopyranose 1-phosphate ⇌ D-glucose-6-phosphate in the system. phosphoglucomutase;alpha-phosphoglucomutase (EC 5.4.2.2), encoded by WP_009164940.1 or WP_009164949.1.
Subsystem: D-galactose degradation V (Leloir pathway)

- UDP-alpha-D-glucose ⇌ UDP-alpha-D-galactose in the system. UDP-glucose 4-epimerase;UDP-galactose 4-epimerase;UDP-D-glucose/UDP-D-galactose 4-epimerase;UDP-glucose-4-epimerase (EC 5.1.3.2), encoded by galE [WP_009165740.1].
Subsystem: D-galactose detoxification

- UDP-alpha-D-glucose ⇌ UDP-alpha-D-galactose in the system. UDP-glucose 4-epimerase;UDP-galactose 4-epimerase;UDP-D-glucose/UDP-D-galactose 4-epimerase;UDP-glucose-4-epimerase (EC 5.1.3.2), encoded by galE [WP_009165740.1].
Subsystem: UDP-alpha-D-galactose biosynthesis

- UDP-alpha-D-glucose ⇌ UDP-alpha-D-galactose in the system. UDP-glucose 4-epimerase;UDP-galactose 4-epimerase;UDP-D-glucose/UDP-D-galactose 4-epimerase;UDP-glucose-4-epimerase (EC 5.1.3.2), encoded by galE [WP_009165740.1].
Subsystem: colanic acid building blocks biosynthesis

- UDP-alpha-D-glucose ⇌ UDP-alpha-D-galactose in the system. UDP-glucose 4-epimerase;UDP-galactose 4-epimerase;UDP-D-glucose/UDP-D-galactose 4-epimerase;UDP-glucose-4-epimerase (EC 5.1.3.2), encoded by galE [WP_009165740.1].
Subsystem: stachyose degradation

- UDP-N-acetyl-alpha-D-glucosamine ⇌ UDP-N-acetyl-alpha-D-mannosamine in the system. UDP-N-acetylglucosamine 2-epimerase;UDP-N-acetyl glucosamine 2-epimerase (EC 5.1.3.14), encoded by wecB [WP_009164043.1].
Subsystem: UDP-N-acetyl-alpha-D-mannosaminouronate biosynthesis

- UDP-N-acetyl-alpha-D-glucosamine ⇌ UDP-N-acetyl-alpha-D-galactosamine in the system. UDP-N-acetylglucosamine C4-epimerase;UDP-N-acetylgalactosamine 4-epimerase;UDP-N-acetylglucosamine 4-epimerase;UDP-N-acetylglucosamine 4'-epimerase;UDP-N-acetyl-glucosamine 4-epimerase (EC 5.1.3.7), encoded by galE [WP_009165740.1].
Subsystem: UDP-N-acetyl-D-galactosamine biosynthesis I

- propan-2-ol + NAD+ ⇌ acetone + NADH + H+ in the system. isopropanol dehydrogenase;propan-2-ol dehydrogenase, encoded by WP_009164945.1.
Subsystem: propane degradation I

- propan-2-ol + NAD+ ⇌ acetone + NADH + H+ in the system. isopropanol dehydrogenase;propan-2-ol dehydrogenase, encoded by WP_009164945.1.
Subsystem: propane degradation II

- (R)-citramalate ⇌ citraconate + H2O in the system. (R)-2-methylmalate hydro-lyase (2-methylmaleate-forming) (EC 4.2.1.35), encoded by MWL86_RS11840 [WP_009165011.1] or MWL86_RS06320 [WP_009165862.1] or MWL86_RS06325 [WP_009165863.1].
Subsystem: 2,5-xylenol and 3,5-xylenol degradation

- acetyl-CoA + formate ⇌ coenzyme A + pyruvate in the system. pyruvate formate-lyase;pyruvate formate lyase (EC 2.3.1.54), encoded by WP_040549986.1.
Subsystem: pyruvate fermentation to ethanol I

- D-glyceraldehyde 3-phosphate ⇌ glycerone phosphate in the system. triose phosphate isomerase;D-glyceraldehyde-3-phosphate aldose-ketose-isomerase;triosephosphate isomerase;triose-phosphate isomerase (EC 5.3.1.1), encoded by WP_009164251.1 or WP_009165334.1.
Subsystem: sucrose degradation V (sucrose alpha-glucosidase)

- ATP + hydrogencarbonate + pyruvate → ADP + oxaloacetate + H+ + phosphate in the system. pyruvate carboxylase (EC 6.4.1.1), encoded by MWL86_RS08830 [WP_050768930.1].
Subsystem: Methanobacterium thermoautotrophicum biosynthetic metabolism

- (S)-1-pyrroline-5-carboxylate + NADH-P-OR-NOP + 2 H+ → NAD(P)+ + L-proline in the system. pyrroline-5-carboxylate reductase;PCA reductase (EC 1.5.1.2), encoded by MWL86_RS09325 [WP_009166090.1].
Subsystem: L-arginine degradation VI (arginase 2 pathway)

- (S)-1-pyrroline-5-carboxylate + NADH-P-OR-NOP + 2 H+ → NAD(P)+ + L-proline in the system. pyrroline-5-carboxylate reductase;PCA reductase (EC 1.5.1.2), encoded by MWL86_RS09325 [WP_009166090.1].
Subsystem: L-ornithine degradation II (Stickland reaction)

- (S)-1-pyrroline-5-carboxylate + NADH-P-OR-NOP + 2 H+ → NAD(P)+ + L-proline in the system. pyrroline-5-carboxylate reductase;PCA reductase (EC 1.5.1.2), encoded by MWL86_RS09325 [WP_009166090.1].
- carbamoyl phosphate + L-ornithine ⇌ L-citrulline + H+ + phosphate in the system. L-ornithine carbamoyltransferase;ornithine carbamoyltransferase, catabolic (EC 2.1.3.3), encoded by argF [WP_009163827.1].
Subsystem: L-proline biosynthesis II (from arginine)

- 4-amino-2-methyl-5-(phosphooxymethyl)pyrimidine + ATP → ADP + 4-amino-2-methyl-5-(diphosphooxymethyl)pyrimidine in the system. 4-amino-2-methyl-5-phosphomethylpyrimidine kinase;HMP-P kinase;4-amino-2-methyl-5-hydroxymethylpyrimidine phosphate kinase;hydroxymethylpyrimidine phosphate (HMP-P) kinase (EC 2.7.4.7), encoded by thiE [WP_009165230.1].
Subsystem: 4-amino-2-methyl-5-diphosphomethylpyrimidine biosynthesis

- 4-amino-2-methyl-5-(phosphooxymethyl)pyrimidine + ATP → ADP + 4-amino-2-methyl-5-(diphosphooxymethyl)pyrimidine in the system. 4-amino-2-methyl-5-phosphomethylpyrimidine kinase;HMP-P kinase;4-amino-2-methyl-5-hydroxymethylpyrimidine phosphate kinase;hydroxymethylpyrimidine phosphate (HMP-P) kinase (EC 2.7.4.7), encoded by thiE [WP_009165230.1].
- 5-phospho-beta-D-ribosylamine + L-glutamate + diphosphate ⇌ L-glutamine + 5-phospho-alpha-D-ribose 1-diphosphate + H2O in the system. amidophosphoribosyltransferase;phosphoribosylpyrophosphate amidotransferase (EC 2.4.2.14), encoded by MWL86_RS00245 [WP_009164091.1].
Subsystem: 4-amino-2-methyl-5-diphosphomethylpyrimidine biosynthesis (yeast)

- ATP + 4-amino-2-methyl-5-pyrimidinemethanol → ADP + 4-amino-2-methyl-5-(phosphooxymethyl)pyrimidine + H+ in the system. HMP kinase;4-amino-2-methyl-5-hydroxymethylpyrimidine kinase;hydroxymethylpyrimidine (HMP) kinase (EC 2.7.1.49), encoded by thiE [WP_009165230.1].
- 4-amino-2-methyl-5-(phosphooxymethyl)pyrimidine + ATP → ADP + 4-amino-2-methyl-5-(diphosphooxymethyl)pyrimidine in the system. 4-amino-2-methyl-5-phosphomethylpyrimidine kinase;HMP-P kinase;4-amino-2-methyl-5-hydroxymethylpyrimidine phosphate kinase;hydroxymethylpyrimidine phosphate (HMP-P) kinase (EC 2.7.4.7), encoded by thiE [WP_009165230.1].
Subsystem: hydroxymethylpyrimidine salvage

- ATP + ribose-5-phosphate ⇌ AMP + H+ + 5-phospho-alpha-D-ribose 1-diphosphate in the system. ribose-phosphate pyrophosphokinase;ribose-phosphate diphosphokinase (EC 2.7.6.1), encoded by WP_009166177.1.
Subsystem: PRPP biosynthesis

- O-phospho-L-homoserine + H2O → phosphate + L-threonine in the system. threonine synthase (EC 4.2.3.1), encoded by thrC [WP_009165969.1] or WP_040551105.1 or WP_156797377.1.
Subsystem: L-threonine biosynthesis

- L-threonine → acetaldehyde + glycine in the system. L-threonine aldolase (EC 4.1.2.48, 4.1.2.5), encoded by MWL86_RS12475 [WP_009163862.1].
Subsystem: L-threonine degradation IV

- L-threonine → acetaldehyde + glycine in the system. L-threonine aldolase (EC 4.1.2.48, 4.1.2.5), encoded by MWL86_RS12475 [WP_009163862.1].
Subsystem: glycine biosynthesis IV

- NAD+ + L-threonine → L-2-amino-3-oxobutanoate + NADH + H+ in the system. threonine dehydrogenase;L-threonine dehydrogenase (EC 1.1.1.103), encoded by WP_009165629.1.
Subsystem: L-threonine degradation III (to methylglyoxal)

- ATP + 5-(2-hydroxyethyl)-4-methylthiazole → ADP + H+ + 4-methyl-5-(2-phosphooxyethyl)thiazole in the system. hydroxyethylthiazole kinase (EC 2.7.1.50), encoded by thiM [WP_009163487.1].
- 4-amino-2-methyl-5-(diphosphooxymethyl)pyrimidine + H+ + 4-methyl-5-(2-phosphooxyethyl)thiazole → diphosphate + thiamine phosphate in the system. TMP diphosphorylase;thiamine-phosphate diphosphorylase;thiamine monophosphate pyrophosphorylase;thiamine phosphate synthase (EC 2.5.1.3), encoded by thiE [WP_009165230.1].
Subsystem: thiamine salvage II

- 4-amino-2-methyl-5-(diphosphooxymethyl)pyrimidine + H+ + 4-methyl-5-(2-phosphooxyethyl)thiazole → diphosphate + thiamine phosphate in the system. TMP diphosphorylase;thiamine-phosphate diphosphorylase;thiamine monophosphate pyrophosphorylase;thiamine phosphate synthase (EC 2.5.1.3), encoded by thiE [WP_009165230.1].
Subsystem: thiamine diphosphate biosynthesis IV (eukaryotes)

- prephenate + H+ ⇌ CO2 + 3-phenyl-2-oxopropanoate + H2O in the system. prephenate dehydratase (EC 4.2.1.51), encoded by WP_156797404.1.
Subsystem: L-phenylalanine biosynthesis III (cytosolic, plants)

- 2 5-aminolevulinate → porphobilinogen + H+ + 2 H2O in the system. porphobilinogen synthase (EC 4.2.1.24), encoded by hemB [WP_009164640.1].
- 4 porphobilinogen + H2O → 4 ammonium + preuroporphyrinogen in the system. porphobilinogen deaminase;hydroxymethylbilane synthase (EC 2.5.1.61), encoded by WP_009165686.1.
Subsystem: tetrapyrrole biosynthesis II (from glycine)

- NADH + H+ + pyruvate + taurine → tauropine + NAD+ + H2O in the system. tauropine synthase (EC 1.5.1.23), encoded by MWL86_RS11560 [WP_009165130.1].
Subsystem: pyruvate fermentation to opines

- ATP + D-tagatofuranose 6-phosphate → ADP + H+ + D-tagatofuranose 1,6-bisphosphate in the system. 6-phosphotagatose kinase;D-tagatose-6-phosphate kinase (EC 2.7.1.144), encoded by MWL86_RS09580 [WP_009164913.1].
Subsystem: D-galactosamine and N-acetyl-D-galactosamine degradation

- ATP + D-tagatofuranose 6-phosphate → ADP + H+ + D-tagatofuranose 1,6-bisphosphate in the system. 6-phosphotagatose kinase;D-tagatose-6-phosphate kinase (EC 2.7.1.144), encoded by MWL86_RS09580 [WP_009164913.1].
Subsystem: N-acetyl-D-galactosamine degradation

- ATP + D-tagatofuranose 6-phosphate → ADP + H+ + D-tagatofuranose 1,6-bisphosphate in the system. 6-phosphotagatose kinase;D-tagatose-6-phosphate kinase (EC 2.7.1.144), encoded by MWL86_RS09580 [WP_009164913.1].
Subsystem: galactitol degradation

- ATP + D-tagatofuranose 6-phosphate → ADP + H+ + D-tagatofuranose 1,6-bisphosphate in the system. 6-phosphotagatose kinase;D-tagatose-6-phosphate kinase (EC 2.7.1.144), encoded by MWL86_RS09580 [WP_009164913.1].
Subsystem: lactose and galactose degradation I

- alpha-D-glucopyranose 1-phosphate ⇌ D-glucose-6-phosphate in the system. phosphoglucomutase;alpha-phosphoglucomutase (EC 5.4.2.2), encoded by WP_009164940.1 or WP_009164949.1.
Subsystem: GDP-glucose biosynthesis

- alpha-D-glucopyranose 1-phosphate ⇌ D-glucose-6-phosphate in the system. phosphoglucomutase;alpha-phosphoglucomutase (EC 5.4.2.2), encoded by WP_009164940.1 or WP_009164949.1.
Subsystem: UDP-alpha-D-glucose biosynthesis I

- alpha-D-glucopyranose 1-phosphate ⇌ D-glucose-6-phosphate in the system. phosphoglucomutase;alpha-phosphoglucomutase (EC 5.4.2.2), encoded by WP_009164940.1 or WP_009164949.1.
- D-glucose-6-phosphate ⇌ beta-D-fructofuranose 6-phosphate in the system. phosphohexose isomerase;phosphoglucose isomerase;glucose-6-phosphate isomerase;Glucose-6-phosphate isomerase;glucose 6-phosphate isomerase (EC 5.3.1.9), encoded by WP_009166115.1.
Subsystem: chitin biosynthesis

- alpha-D-glucopyranose 1-phosphate ⇌ D-glucose-6-phosphate in the system. phosphoglucomutase;alpha-phosphoglucomutase (EC 5.4.2.2), encoded by WP_009164940.1 or WP_009164949.1.
Subsystem: glucose and glucose-1-phosphate degradation

- alpha-D-glucopyranose 1-phosphate ⇌ D-glucose-6-phosphate in the system. phosphoglucomutase;alpha-phosphoglucomutase (EC 5.4.2.2), encoded by WP_009164940.1 or WP_009164949.1.
Subsystem: glycogen biosynthesis I (from ADP-D-Glucose)

- alpha-D-glucopyranose 1-phosphate ⇌ D-glucose-6-phosphate in the system. phosphoglucomutase;alpha-phosphoglucomutase (EC 5.4.2.2), encoded by WP_009164940.1 or WP_009164949.1.
Subsystem: glycogen biosynthesis III (from alpha-maltose 1-phosphate)

- alpha-D-glucopyranose 1-phosphate ⇌ D-glucose-6-phosphate in the system. phosphoglucomutase;alpha-phosphoglucomutase (EC 5.4.2.2), encoded by WP_009164940.1 or WP_009164949.1.
Subsystem: glycogen degradation I

- alpha-D-glucopyranose 1-phosphate ⇌ D-glucose-6-phosphate in the system. phosphoglucomutase;alpha-phosphoglucomutase (EC 5.4.2.2), encoded by WP_009164940.1 or WP_009164949.1.
Subsystem: glycogen degradation II

- alpha-D-glucopyranose 1-phosphate ⇌ D-glucose-6-phosphate in the system. phosphoglucomutase;alpha-phosphoglucomutase (EC 5.4.2.2), encoded by WP_009164940.1 or WP_009164949.1.
- D-glucose-6-phosphate ⇌ beta-D-fructofuranose 6-phosphate in the system. phosphohexose isomerase;phosphoglucose isomerase;glucose-6-phosphate isomerase;Glucose-6-phosphate isomerase;glucose 6-phosphate isomerase (EC 5.3.1.9), encoded by WP_009166115.1.
Subsystem: starch biosynthesis

- alpha-D-glucopyranose 1-phosphate ⇌ D-glucose-6-phosphate in the system. phosphoglucomutase;alpha-phosphoglucomutase (EC 5.4.2.2), encoded by WP_009164940.1 or WP_009164949.1.
Subsystem: starch degradation III

- alpha-D-glucopyranose 1-phosphate ⇌ D-glucose-6-phosphate in the system. phosphoglucomutase;alpha-phosphoglucomutase (EC 5.4.2.2), encoded by WP_009164940.1 or WP_009164949.1.
Subsystem: starch degradation V

- alpha-D-glucopyranose 1-phosphate ⇌ D-glucose-6-phosphate in the system. phosphoglucomutase;alpha-phosphoglucomutase (EC 5.4.2.2), encoded by WP_009164940.1 or WP_009164949.1.
Subsystem: streptomycin biosynthesis

- alpha-D-glucopyranose 1-phosphate ⇌ D-glucose-6-phosphate in the system. phosphoglucomutase;alpha-phosphoglucomutase (EC 5.4.2.2), encoded by WP_009164940.1 or WP_009164949.1.
- D-glucose-6-phosphate ⇌ beta-D-fructofuranose 6-phosphate in the system. phosphohexose isomerase;phosphoglucose isomerase;glucose-6-phosphate isomerase;Glucose-6-phosphate isomerase;glucose 6-phosphate isomerase (EC 5.3.1.9), encoded by WP_009166115.1.
Subsystem: sucrose biosynthesis II

- alpha-D-glucopyranose 1-phosphate ⇌ D-glucose-6-phosphate in the system. phosphoglucomutase;alpha-phosphoglucomutase (EC 5.4.2.2), encoded by WP_009164940.1 or WP_009164949.1.
Subsystem: trehalose degradation V

- CDP-DAG + L-serine ⇌ CMP + 1,2-diacyl-sn-glycero-3-phospho-L-serine + H+ in the system. phosphatidylserine synthase;CDP-diacylglycerol:L-serine O-phophatidyltransferase (EC 2.7.8.8), encoded by pssA [WP_009165671.1].
Subsystem: phosphatidylethanolamine biosynthesis I

- CDP-DAG + L-serine ⇌ CMP + 1,2-diacyl-sn-glycero-3-phospho-L-serine + H+ in the system. phosphatidylserine synthase;CDP-diacylglycerol:L-serine O-phophatidyltransferase (EC 2.7.8.8), encoded by pssA [WP_009165671.1].
Subsystem: superpathway of phospholipid biosynthesis II (plants)

- CDP-DAG + sn-glycerol 3-phosphate → CMP + 1-(3-sn-phosphatidyl)-sn-glycerol 3-phosphate + H+ in the system. CDP-diacylglycerol glycerol-3-phosphate 3-phosphatidyltransferase;phosphatidylglycerophosphate synthase;CDP-diacylglycerol--glycerol-3-phosphate 3-phosphatidyltransferase;phosphatidylglycerolphosphate synthase (EC 2.7.8.5), encoded by pgsA [WP_009165208.1].
Subsystem: cardiolipin biosynthesis II

- CDP-DAG + sn-glycerol 3-phosphate → CMP + 1-(3-sn-phosphatidyl)-sn-glycerol 3-phosphate + H+ in the system. CDP-diacylglycerol glycerol-3-phosphate 3-phosphatidyltransferase;phosphatidylglycerophosphate synthase;CDP-diacylglycerol--glycerol-3-phosphate 3-phosphatidyltransferase;phosphatidylglycerolphosphate synthase (EC 2.7.8.5), encoded by pgsA [WP_009165208.1].
Subsystem: cardiolipin biosynthesis III

- CDP-DAG + sn-glycerol 3-phosphate → CMP + 1-(3-sn-phosphatidyl)-sn-glycerol 3-phosphate + H+ in the system. CDP-diacylglycerol glycerol-3-phosphate 3-phosphatidyltransferase;phosphatidylglycerophosphate synthase;CDP-diacylglycerol--glycerol-3-phosphate 3-phosphatidyltransferase;phosphatidylglycerolphosphate synthase (EC 2.7.8.5), encoded by pgsA [WP_009165208.1].
Subsystem: phosphatidylglycerol biosynthesis I (plastidic)

- CDP-DAG + sn-glycerol 3-phosphate → CMP + 1-(3-sn-phosphatidyl)-sn-glycerol 3-phosphate + H+ in the system. CDP-diacylglycerol glycerol-3-phosphate 3-phosphatidyltransferase;phosphatidylglycerophosphate synthase;CDP-diacylglycerol--glycerol-3-phosphate 3-phosphatidyltransferase;phosphatidylglycerolphosphate synthase (EC 2.7.8.5), encoded by pgsA [WP_009165208.1].
Subsystem: phosphatidylglycerol biosynthesis II (non-plastidic)

- alpha-D-mannose 1-phosphate ⇌ D-mannose-6-phosphate in the system. phosphomannomutase;phosphomannose mutase (EC 5.4.2.8), encoded by WP_009164940.1.
- D-glucose-6-phosphate ⇌ beta-D-fructofuranose 6-phosphate in the system. phosphohexose isomerase;phosphoglucose isomerase;glucose-6-phosphate isomerase;Glucose-6-phosphate isomerase;glucose 6-phosphate isomerase (EC 5.3.1.9), encoded by WP_009166115.1.
Subsystem: GDP-mannose biosynthesis

- alpha-D-mannose 1-phosphate ⇌ D-mannose-6-phosphate in the system. phosphomannomutase;phosphomannose mutase (EC 5.4.2.8), encoded by WP_009164940.1.
Subsystem: L-ascorbate biosynthesis I (L-galactose pathway)

- alpha-D-mannose 1-phosphate ⇌ D-mannose-6-phosphate in the system. phosphomannomutase;phosphomannose mutase (EC 5.4.2.8), encoded by WP_009164940.1.
Subsystem: beta-(1,4)-mannan degradation

- alpha-D-mannose 1-phosphate ⇌ D-mannose-6-phosphate in the system. phosphomannomutase;phosphomannose mutase (EC 5.4.2.8), encoded by WP_009164940.1.
Subsystem: beta-1,4-D-mannosyl-N-acetyl-D-glucosamine degradation

- 5-amino-1-(5-phospho-beta-D-ribosyl)imidazole + A(H2) + S-Adenosyl-L-methionine → ammonium + an oxidized electron carrier + 5'-deoxyadenosine + 5-hydroxybenzimidazole + formate + L-methionine + 2 H+ + phosphate in the system. 5-hydroxybenzimidazole synthase (EC 4.1.99.23), encoded by WP_009163520.1. PMID 26246619.
Subsystem: 5,6-dimethylbenzimidazole biosynthesis II (anaerobic)

- (S,S)-2,3-butanediol + NAD+ ⇌ (S)-acetoin + NADH + H+ in the system. [(S,S)-2,3-butanediol-forming]-(S)-acetoin reductase;[(S)-acetoin forming]-(S,S)-2,3-butanediol dehydrogenase;(S)-acetoin reductase [(S,S)-2,3-butanediol forming];(S,S)-butanediol dehydrogenase (EC 1.1.1.76), encoded by MWL86_RS01670 [WP_009165269.1].
Subsystem: (S,S)-butanediol biosynthesis

- (S,S)-2,3-butanediol + NAD+ ⇌ (S)-acetoin + NADH + H+ in the system. [(S,S)-2,3-butanediol-forming]-(S)-acetoin reductase;[(S)-acetoin forming]-(S,S)-2,3-butanediol dehydrogenase;(S)-acetoin reductase [(S,S)-2,3-butanediol forming];(S,S)-butanediol dehydrogenase (EC 1.1.1.76), encoded by MWL86_RS01670 [WP_009165269.1].
Subsystem: (S,S)-butanediol degradation

- D-glucose-6-phosphate ⇌ beta-D-fructofuranose 6-phosphate in the system. phosphohexose isomerase;phosphoglucose isomerase;glucose-6-phosphate isomerase;Glucose-6-phosphate isomerase;glucose 6-phosphate isomerase (EC 5.3.1.9), encoded by WP_009166115.1.
Subsystem: 1,5-anhydrofructose degradation

- D-glucose-6-phosphate ⇌ beta-D-fructofuranose 6-phosphate in the system. phosphohexose isomerase;phosphoglucose isomerase;glucose-6-phosphate isomerase;Glucose-6-phosphate isomerase;glucose 6-phosphate isomerase (EC 5.3.1.9), encoded by WP_009166115.1.
Subsystem: D-sorbitol biosynthesis I

- D-glucose-6-phosphate ⇌ beta-D-fructofuranose 6-phosphate in the system. phosphohexose isomerase;phosphoglucose isomerase;glucose-6-phosphate isomerase;Glucose-6-phosphate isomerase;glucose 6-phosphate isomerase (EC 5.3.1.9), encoded by WP_009166115.1.
Subsystem: formaldehyde oxidation I

- D-glucose-6-phosphate ⇌ beta-D-fructofuranose 6-phosphate in the system. phosphohexose isomerase;phosphoglucose isomerase;glucose-6-phosphate isomerase;Glucose-6-phosphate isomerase;glucose 6-phosphate isomerase (EC 5.3.1.9), encoded by WP_009166115.1.
Subsystem: sucrose biosynthesis III

- H+ + (R)-4'-phosphopantothenoyl-L-cysteine → CO2 + 4'-phosphopantetheine in the system. phosphopantothenoylcysteine decarboxylase;4'-phosphopantothenoylcysteine decarboxylase (EC 4.1.1.36), encoded by coaBC [WP_009163703.1].
- ATP + 4'-phosphopantetheine + H+ → 3'-dephospho-CoA + diphosphate in the system. 4'-phosphopantetheine adenylyltransferase;pantetheine-phosphate adenylyltransferase;4'-phosphopantotheine adenylyltransferase (EC 2.7.7.3), encoded by WP_009164745.1.
Subsystem: coenzyme A biosynthesis II (eukaryotic)

- oxaloacetate + H+ → CO2 + pyruvate in the system. oxaloacetate beta-decarboxylase;oxaloacetate decarboxylase (EC 4.1.1.112), encoded by MWL86_RS11085 [WP_009163877.1].
Subsystem: syringate degradation

- ATP + L-methionine + H2O → diphosphate + phosphate + S-Adenosyl-L-methionine in the system. methionine adenosyltransferase;S-adenosylmethionine synthetase;S-adenosylmethionine synthase (EC 2.5.1.6), encoded by metK [WP_009164148.1].
Subsystem: 2'-deoxymugineic acid phytosiderophore biosynthesis

- ATP + L-methionine + H2O → diphosphate + phosphate + S-Adenosyl-L-methionine in the system. methionine adenosyltransferase;S-adenosylmethionine synthetase;S-adenosylmethionine synthase (EC 2.5.1.6), encoded by metK [WP_009164148.1].
Subsystem: S-adenosyl-L-methionine biosynthesis

- ATP + L-methionine + H2O → diphosphate + phosphate + S-Adenosyl-L-methionine in the system. methionine adenosyltransferase;S-adenosylmethionine synthetase;S-adenosylmethionine synthase (EC 2.5.1.6), encoded by metK [WP_009164148.1].
Subsystem: ethylene biosynthesis I (plants)

- beta-nicotinamide D-ribonucleotide + H2O → ammonium + beta-nicotinate D-ribonucleotide in the system. NMN amidohydrolase (EC 3.5.1.42), encoded by MWL86_RS00220 [WP_009164097.1].
- ATP + beta-nicotinate D-ribonucleotide + H+ → nicotinate adenine dinucleotide + diphosphate in the system. nicotinate mononucleotide adenylyltransferase;nicotinate-mononucleotide adenylyltransferase;nicotinamide mononucleotide adenylyltransferase;nicotinate nucleotide adenylyltransferase (EC 2.7.7.18), encoded by nadD [WP_040550103.1].
Subsystem: NAD salvage pathway II (PNC IV cycle)

- nicotinamide + H2O → ammonium + nicotinate in the system. nicotinamidase;nicotinamide amidase (EC 3.5.1.19), encoded by WP_009166161.1.
- ATP + beta-nicotinate D-ribonucleotide + H+ → nicotinate adenine dinucleotide + diphosphate in the system. nicotinate mononucleotide adenylyltransferase;nicotinate-mononucleotide adenylyltransferase;nicotinamide mononucleotide adenylyltransferase;nicotinate nucleotide adenylyltransferase (EC 2.7.7.18), encoded by nadD [WP_040550103.1].
Subsystem: NAD salvage pathway I (PNC VI cycle)

- nicotinamide + H2O → ammonium + nicotinate in the system. nicotinamidase;nicotinamide amidase (EC 3.5.1.19), encoded by WP_009166161.1.
- ATP + beta-nicotinate D-ribonucleotide + H+ → nicotinate adenine dinucleotide + diphosphate in the system. nicotinate mononucleotide adenylyltransferase;nicotinate-mononucleotide adenylyltransferase;nicotinamide mononucleotide adenylyltransferase;nicotinate nucleotide adenylyltransferase (EC 2.7.7.18), encoded by nadD [WP_040550103.1].
Subsystem: NAD salvage pathway V (PNC V cycle)

- nicotinamide + H2O → ammonium + nicotinate in the system. nicotinamidase;nicotinamide amidase (EC 3.5.1.19), encoded by WP_009166161.1.
Subsystem: aldoxime degradation

- nicotinamide + H2O → ammonium + nicotinate in the system. nicotinamidase;nicotinamide amidase (EC 3.5.1.19), encoded by WP_009166161.1.
- ATP + beta-nicotinate D-ribonucleotide + H+ → nicotinate adenine dinucleotide + diphosphate in the system. nicotinate mononucleotide adenylyltransferase;nicotinate-mononucleotide adenylyltransferase;nicotinamide mononucleotide adenylyltransferase;nicotinate nucleotide adenylyltransferase (EC 2.7.7.18), encoded by nadD [WP_040550103.1].
Subsystem: pyridine nucleotide cycling (plants)

- ATP + beta-nicotinate D-ribonucleotide + H+ → nicotinate adenine dinucleotide + diphosphate in the system. nicotinate mononucleotide adenylyltransferase;nicotinate-mononucleotide adenylyltransferase;nicotinamide mononucleotide adenylyltransferase;nicotinate nucleotide adenylyltransferase (EC 2.7.7.18), encoded by nadD [WP_040550103.1].
Subsystem: NAD biosynthesis from 2-amino-3-carboxymuconate semialdehyde

- ATP + beta-nicotinate D-ribonucleotide + H+ → nicotinate adenine dinucleotide + diphosphate in the system. nicotinate mononucleotide adenylyltransferase;nicotinate-mononucleotide adenylyltransferase;nicotinamide mononucleotide adenylyltransferase;nicotinate nucleotide adenylyltransferase (EC 2.7.7.18), encoded by nadD [WP_040550103.1].
Subsystem: NAD de novo biosynthesis I (from aspartate)

- ATP + NAD+ → ADP + NADP+ + H+ in the system. NAD kinase;NAD(+) kinase (EC 2.7.1.23), encoded by WP_009163758.1.
Subsystem: NAD phosphorylation and dephosphorylation

- ATP + NAD+ → ADP + NADP+ + H+ in the system. NAD kinase;NAD(+) kinase (EC 2.7.1.23), encoded by WP_009163758.1.
Subsystem: NAD phosphorylation and transhydrogenation

- ATP + NAD+ → ADP + NADP+ + H+ in the system. NAD kinase;NAD(+) kinase (EC 2.7.1.23), encoded by WP_009163758.1.
Subsystem: NAD/NADH phosphorylation and dephosphorylation

- ATP + NAD+ → ADP + NADP+ + H+ in the system. NAD kinase;NAD(+) kinase (EC 2.7.1.23), encoded by WP_009163758.1.
Subsystem: NAD/NADP-NADH/NADPH cytosolic interconversion (yeast)

- ATP + NAD+ → ADP + NADP+ + H+ in the system. NAD kinase;NAD(+) kinase (EC 2.7.1.23), encoded by WP_009163758.1.
Subsystem: NAD/NADP-NADH/NADPH mitochondrial interconversion (yeast)

- undecaprenyldiphospho-N-acetylmuramoyl-L-alanyl-gamma-D-glutamyl-meso-2,6-diaminopimeloyl-D-alanyl-D-alanine + UDP-N-acetyl-alpha-D-glucosamine ⇌ ditrans,octacis-undecaprenyldiphospho-[(N-acetyl-beta-D-glucosaminyl)-(1,4)-]-N-acetyl-alpha-D-muramoyl-L-alanyl-gamma-D-glutamyl-meso-2,6-diaminopimeloyl-D-alanyl-D-alanine + H+ + UDP in the system. N-acetylglucosaminyl transferase (EC 2.4.1.227), encoded by WP_156797496.1.
Subsystem: peptidoglycan biosynthesis I (meso-diaminopimelate containing)

- N-carbamoylsarcosine + 2 H+ + H2O → ammonium + CO2 + sarcosine in the system. N-carbamoylsarcosine amidohydrolase (EC 3.5.1.59), encoded by WP_009165434.1.
Subsystem: creatinine degradation II

- N-carbamoylputrescine + 2 H+ + H2O → ammonium + CO2 + putrescine in the system. N-carbamoylputrescine amidohydrolase;N-carbamolyputrescine amidohydrolase (EC 3.5.1.53), encoded by WP_078014973.1.
Subsystem: L-arginine degradation IV (arginine decarboxylase/agmatine deiminase pathway)

- N-carbamoylputrescine + 2 H+ + H2O → ammonium + CO2 + putrescine in the system. N-carbamoylputrescine amidohydrolase;N-carbamolyputrescine amidohydrolase (EC 3.5.1.53), encoded by WP_078014973.1.
Subsystem: putrescine biosynthesis II

- CPD-17927 + CPD-17931 → a nascent peptidoglycan with D,D cross-links (meso-diaminopimelate containing) + D-alanine in the system. peptidoglycan DD-transpeptidase (EC 3.4.16.4), encoded by WP_040550167.1.
- CPD-17927 + H2O → CPD-17926 + D-alanine in the system. D-alanyl-D-alanine carboxypeptidase;peptidoglycan DD-carboxypeptidase (EC 3.4.16.4), encoded by WP_040550167.1.
Subsystem: peptidoglycan maturation (meso-diaminopimelate containing)

- anthraniloyl-CoA + 2 NADH-P-OR-NOP + oxygen + 2 H+ → 2-amino-5-oxocyclohex-1-enecarboxyl-CoA + 2 NAD(P)+ + H2O in the system. 2-aminobenzoyl-CoA monooxygenase/reductase (EC 1.14.13.40), encoded by WP_009163515.1.
Subsystem: anthranilate degradation II (aerobic)

- cis,cis-muconate + H+ → (+)-muconolactone in the system. muconate cycloisomerase;(+)-muconolactone cycloisomerase;2,5-dihydro-5-oxofuran-2-acetate lyase (decyclizing) (EC 5.5.1.1), encoded by WP_009163903.1. PMID 17172348.
Subsystem: catechol degradation to beta-ketoadipate

- (R)-methylmalonyl-CoA ⇌ succinyl-CoA in the system. methylmalonyl-CoA mutase (EC 5.4.99.2), encoded by WP_009163649.1 or WP_009163650.1.
Subsystem: conversion of succinate to propanoate

- (-)CH2H4folate + NADP+ ⇌ 5-10-METHENYL-THF-GLU-N + NADPH in the system. NADP-dependent methylene tetrahydrofolate dehydrogenase;NADP+-dependent methylenetetrahydrofolate dehydrogenase;NADP-dependent methylenetetrahydrofolate dehydrogenase;5,10-methylenetetrahydrofolate:NADP+ oxidoreductase (EC 1.5.1.5), encoded by WP_040551161.1.
- 5-10-METHENYL-THF-GLU-N + H2O ⇌ FORMYL-THF-GLU-N + H+ in the system. methenyl tetrahydrofolate cyclohydrolase;methenyltetrahydrofolate cyclohydrolase;5,10-methenyltetrahydrofolate 5-hydrolase (decyclizing);5,10-methenyl-tetrahydropteroyl-[gamma-Glu] 5-hydrolase (decyclizing) (EC 3.5.4.9), encoded by WP_009164702.1 or MWL86_RS02050 [WP_009165974.1] or WP_040551161.1.
Subsystem: formaldehyde oxidation VII (THF pathway)

- (S)-malate + NADP+ → CO2 + NADPH + pyruvate in the system. malate dehydrogenase (oxaloacetate-decarboxylating) (NADP+) (EC 1.1.1.40), encoded by MWL86_RS06300 [WP_009165858.1].
Subsystem: C4 photosynthetic carbon assimilation cycle, NADP-ME type

- leukotriene-D4 + H2O → leukotriene-E4 + glycine in the system. LTE4 dipeptidase;LTD4 dipeptidase 2 (EC 3.4.13.19), encoded by WP_009164603.1.
Subsystem: leukotriene biosynthesis

- L-lysine + H+ → cadaverine + CO2 in the system. lysine decarboxylase;L-lysine decarboxylase (EC 4.1.1.18), encoded by WP_009165678.1.
Subsystem: L-lysine degradation I

- L-lysine + H+ → cadaverine + CO2 in the system. lysine decarboxylase;L-lysine decarboxylase (EC 4.1.1.18), encoded by WP_009165678.1.
Subsystem: L-lysine degradation X

- L-lysine + H+ → cadaverine + CO2 in the system. lysine decarboxylase;L-lysine decarboxylase (EC 4.1.1.18), encoded by WP_009165678.1.
Subsystem: aminopropylcadaverine biosynthesis

- L-lysine + H+ → cadaverine + CO2 in the system. lysine decarboxylase;L-lysine decarboxylase (EC 4.1.1.18), encoded by WP_009165678.1.
Subsystem: bisucaberin biosynthesis

- L-lysine + H+ → cadaverine + CO2 in the system. lysine decarboxylase;L-lysine decarboxylase (EC 4.1.1.18), encoded by WP_009165678.1.
Subsystem: desferrioxamine B biosynthesis

- L-lysine + H+ → cadaverine + CO2 in the system. lysine decarboxylase;L-lysine decarboxylase (EC 4.1.1.18), encoded by WP_009165678.1.
Subsystem: desferrioxamine E biosynthesis

- L-lysine + H+ → cadaverine + CO2 in the system. lysine decarboxylase;L-lysine decarboxylase (EC 4.1.1.18), encoded by WP_009165678.1.
Subsystem: lupanine biosynthesis